Cardiolipin Biosynthesis CL(15:1(11Z)/15:1(9Z)/16:0/18:1(11Z)) (SMP0011077, PW011935)

Organism: Saccharomyces cerevisiae
Category: Metabolite Pathway / Metabolic

Reactions and transport
1. Hydrogen Ion + Glycerone phosphate + NADPH => NADP + Glycerol 3-phosphate
2. (2E)-Hexadecenoyl-CoA + Glycerol 3-phosphate => Coenzyme A + 1-palmitoylglycerol 3-phosphate; catalysed by Glycerol-3-phosphate O-acyltransferase (GPT2, SCT1)
3. Palmityl-CoA + 1-palmitoylglycerol 3-phosphate => Coenzyme A + PA(15:1(11Z)/15:1(9Z)); catalysed by oleoyl-CoA: lysophosphatidate acyltransferase (LOA1, ALE1, TGL4, SLC1, TGL5)
4. Transport: PA(15:1(11Z)/15:1(9Z)) [Endoplasmic Reticulum] => PA(15:1(11Z)/15:1(9Z)) [Mitochondrial Outer Membrane]; transporter: ERMES COMPLEX (MMM1, MDM12, MDM10, MDM34)
5. Transport: PA(15:1(11Z)/15:1(9Z)) [Mitochondrial Outer Membrane] => PA(15:1(11Z)/15:1(9Z)) [Inner Membrane]; transporter: Ups1/Mdm35p heterodimer (UPS1, MDM35)
6. Cytidine triphosphate + PA(15:1(11Z)/15:1(9Z)) + Hydrogen Ion => CDP-DG(15:1(11Z)/15:1(9Z)) + Pyrophosphate; catalysed by Phosphatidate cytidylyltransferase (CDS1, TAM41); EC 2.7.7.41
7. CDP-DG(15:1(11Z)/15:1(9Z)) + Glycerol 3-phosphate => Cytidine monophosphate + Hydrogen Ion + PGP(15:1(11Z)/15:1(9Z)); catalysed by CDP-diacylglycerol--glycerol-3-phosphate 3-phosphatidyltransferase (PGS1); EC 2.7.8.5
8. Water + PGP(15:1(11Z)/15:1(9Z)) => PG(15:1(11Z)/15:1(9Z)) + Phosphate; catalysed by Phosphatidylglycerophosphatase GEP4, mitochondrial (GEP4); EC 3.1.3.27
9. PG(15:1(11Z)/15:1(9Z)) + CDP-DG(16:0/18:1(11Z)) => Cytidine monophosphate + CL(15:1(11Z)/15:1(9Z)/16:0/18:1(11Z)) + Hydrogen Ion; catalysed by Cardiolipin synthase (CMP-forming) (CRD1); EC 2.7.8.41
10. CL(15:1(11Z)/15:1(9Z)/16:0/18:1(11Z)) => CL(15:1(11Z)/15:1(9Z)/16:0/18:1(11Z)) (the change is not specified)
11. CL(15:1(11Z)/15:1(9Z)/16:0/18:1(11Z)) => 1-MLCL(0:0/16:0/16:0/16:0); catalysed by lipase Cldp1 (CENPK1137D_3078)
12. 1-MLCL(0:0/16:0/16:0/16:0) => 2-MLCL(16:0/16:0/16:0/0:0)
13. 2-MLCL(16:0/16:0/16:0/0:0) => 2-MLCL(16:0/16:0/16:0/0:0) (the change is not specified)
14. 2-MLCL(16:0/16:0/16:0/0:0) => CL(15:1(11Z)/15:1(9Z)/16:0/18:1(11Z)); catalysed by transacylase Taz1p (CENPK1137D_1833)

Proteins
Glycerol-3-phosphate O-acyltransferase 2 (GPT2, P36148); Glycerol-3-phosphate O-acyltransferase 1 (SCT1, P32784); acyl-CoA:lyso-phospholipid acyltransferase (ALE1, Q08548); Probable 1-acyl-sn-glycerol-3-phosphate acyltransferase (SLC1, P33333); Lipase 4 (TGL4, P36165); Lysophosphatidic acid:oleoyl-CoA acyltransferase 1 (LOA1, Q06508); Lipase 5 (TGL5, Q12043); CDP-diacylglycerol--glycerol-3-phosphate 3-phosphatidyltransferase (PGS1, P25578); Phosphatidate cytidylyltransferase, mitochondrial (TAM41, P53230); Phosphatidylglycerophosphatase GEP4, mitochondrial (GEP4, P38812); Protein UPS1, mitochondrial (UPS1, Q05776); Mitochondrial distribution and morphology protein 34 (MDM34, P53083); Phosphatidate cytidylyltransferase (CDS1, P38221); Mitochondrial distribution and morphology protein 35 (MDM35, O60200); Maintenance of mitochondrial morphology protein 1 (MMM1, P41800); Mitochondrial distribution and morphology protein 10 (MDM10, P18409); Mitochondrial distribution and morphology protein 12 (MDM12, Q92328); Cardiolipin synthase (CMP-forming) (CRD1, Q07560); lipase Cldp1 (CENPK1137D_3078, N1P9W4); transacylase Taz1p (CENPK1137D_1833, N1NWI7)

Metabolites
(2E)-Hexadecenoyl-CoA; 1-MLCL(0:0/16:0/16:0/16:0); 1-palmitoylglycerol 3-phosphate; 2-MLCL(16:0/16:0/16:0/0:0); CDP-DG(15:1(11Z)/15:1(9Z)); CDP-DG(16:0/18:1(11Z)); CL(15:1(11Z)/15:1(9Z)/16:0/18:1(11Z)); Coenzyme A; Cytidine monophosphate; Cytidine triphosphate; Glycerol 3-phosphate; Glycerone phosphate; Hydrogen Ion; NADP; NADPH; PA(15:1(11Z)/15:1(9Z)); PG(15:1(11Z)/15:1(9Z)); PGP(15:1(11Z)/15:1(9Z)); Palmityl-CoA; Phosphate; Pyrophosphate; Water

Summary
The biosynthesis of cardiolipin (CL) begins in the endoplasmic reticulum. Glycerone phosphate interacts with an NADPH resulting in the release of NADP and glycerol 3-phosphate. Glycerol 3-phosphate reacts with glycerol-3-phosphate O-acyltransferase resulting in the release of 1-acyl-sn-glycerol 3-phosphate (lysophosphatidic acid or LysoPA). The resulting compound reacts with an acyl-CoA via lysophosphatidate acyltransferase, resulting in the release of a phosphatidic acid (PA or 1,2-diacyl-sn-glycerol 3-phosphate). Phosphatidic acid is transported to the mitochondrial outer membrane. Once in, it gets transported into the mitochondrial inner membrane. The phosphatidic acid reacts with cytidine triphosphate through a phosphatidate cytidyltransferase resulting in the release of a CDP-diacylglycerol (CDP-DG). The resulting compound reacts with a glycerol 3-phosphate through a CDP-diacylglycerol-glycerol-3-phosphate 3-phosphatidyltransferase resulting in the release of cytidine monophosphate and phosphatidylglycerophosphate (PGP). PGP reacts with phosphatidylglycerophosphatase GEP4 resulting in the release of phosphatidylglycerol (PG). PG reacts with a CDP-DG through a cardiolipin synthase resulting in the release of CL and cytidine monophosphate. Cardiolipin remodelling begins with the removal of an acyl chain to form 1-monolysocardiolipin (1-MLCL) via the lipase Cld1p. This is followed by the enzyme Taz1p transferring an acyl chain from a phospholipid (e.g. phosphatidylcholine) to reform cardiolipin.

References
PMID 8196651, PMID 7961476, PMID 15210723, PMID 7476212, PMID 8789261, PMID 9169874, PMID 11544256, PMID 8196765, PMID 24374639, PMID 7608137, PMID 1332308, PMID 8972579, PMID 8203164